Model Exported from COBRA Toolbox (hongzhonglu/yeast_GEM_multi_omics_analysis): Riboflavin metabolism
Organism: Saccharomyces cerevisiae S288C
9 reactions and 8 genes.

- D-ribulose 5-phosphate → 2-hydroxy-3-oxobutyl phosphate + formate + H+ in the cytoplasm. 3,4-dihydroxy-2-butanone-4-phosphate synthase, encoded by RIB3 [YDR487C].
- 2-hydroxy-3-oxobutyl phosphate + 5-amino-6-(D-ribitylamino)uracil → 6,7-dimethyl-8-(1-D-ribityl)lumazine + H+ + 2 H2O + phosphate in the cytoplasm. riboflavin synthase, encoded by RIB4 [YOL143C]. model.S(601,738) curated (PR #222)
- 2 6,7-dimethyl-8-(1-D-ribityl)lumazine + H+ → 5-amino-6-(D-ribitylamino)uracil + riboflavin in the cytoplasm. riboflavin synthase, encoded by RIB5 [YBR256C]. model.S(601,739) curated (PR #222)
- FMN + H2O ⇌ phosphate + riboflavin in the cytoplasm. riboflavin-5-phosphate phosphohydrolase, encoded by DIA3 [YDL024C]. added after new annotation (PR #142)
- ATP + FMN + H+ → diphosphate + FAD in the cytoplasm. FMN adenylyltransferase, encoded by FAD1 [YDL045C].
- GTP + 3 H2O → 2,5-diamino-4-hydroxy-6-(5-phosphoribosylamino)pyrimidine + diphosphate + formate + 2 H+ in the cytoplasm. GTP cyclohydrolase II, encoded by RIB1 [YBL033C].
- 2,5-diamino-4-hydroxy-6-(5-phosphoribosylamino)pyrimidine + H+ + NADPH → 2,5-diamino-6-(5-phosphono)ribitylamino-4(3H)-pyrimidinone + NADP(+) in the cytoplasm. 2,5-diamino-6-ribosylamino-4(3H)-pyrimidinone 5'-phosphate reductase (NADPH), encoded by RIB7 [YBR153W].
- 2,5-diamino-6-(5-phosphono)ribitylamino-4(3H)-pyrimidinone + H+ + H2O → 5-amino-6-(5-phosphoribitylamino)uracil + ammonium in the cytoplasm. 2,5-diamino-6-ribitylamino-4(3H)-pyrimidinone 5'-phosphate deaminase, encoded by RIB2 [YOL066C]. KEGG ID curated (PR #220)
- 5-amino-6-(5-phosphoribitylamino)uracil + H2O → 5-amino-6-(D-ribitylamino)uracil + phosphate in the cytoplasm. pyrimidine phosphatase, no gene assigned.